Alanine and aspartate metabolism in Slackia piriformis YIT 12062
Subsystem of AGORA 1.03 Slackia piriformis YIT 12062, a genome-scale metabolic model of Slackia piriformis YIT 12062. It holds 8 reactions and 10 genes.

reaction | equation | compartment | EC | gene rule | PMID
Alanine Racemase | L-alanine <=> D-alanine | cytosol | 5.1.1.1 | 742818.3.peg.1264 | -
D-alanine--D-alanine ligase (EC 6.3.2.4) | 2 D-alanine + ATP => ADP + D-Alanyl-D-alanine + H+ + phosphate | cytosol | - | unknown gene | -
N-Acetyl-L-Aspartate Amidohydrolase | N-acetyl-L-aspartate(2-) + H2O => acetate + L-aspartate(1-) | cytosol | 3.5.1.14, 3.5.1.15 | g.27488.CDS.567 or g.27488.CDS.570 | -
argininosuccinate synthase, reversible | L-aspartate(1-) + ATP + L-citrulline <=> AMP + N(omega)-(L-Arginino)succinate + H+ + Diphosphate | cytosol | - | 742818.3.peg.1953 | -
Argininosuccinate Lyase | N(omega)-(L-Arginino)succinate <=> L-argininium(1+) + Fumarate | cytosol | 4.3.2.1 | 742818.3.peg.1954 | -
Asparagine Synthase (Glutamine-Hydrolysing) | L-aspartate(1-) + ATP + L-glutamine + H2O => AMP + L-asparagine + L-glutamate(1-) + H+ + Diphosphate | cytosol | 6.3.5.4 | 742818.3.peg.1764 | -
Aspartate Transaminase | 2-Oxoglutarate + L-aspartate(1-) <=> L-glutamate(1-) + Oxaloacetate | cytosol | 2.6.1.1 | 742818.3.peg.1690 or 742818.3.peg.1931 or 742818.3.peg.342 | -
L-aspartase | L-aspartate(1-) => Fumarate + Ammonium | cytosol | 4.3.1.1 | 742818.3.peg.470 | -